Lysine biosynthesis - Vibrio vulnificus YJ016
KEGG pathway vvy00300
Organism: Vibrio vulnificus YJ016 (Prokaryotes > Bacteria > other Gammaproteobacteria > Vibrio)
Projected from a reference pathway through KEGG orthologs, so not all of it need apply to this organism.
Class: Metabolism > Amino acid metabolism

## Lysine biosynthesis, succinyl-DAP pathway, aspartate => lysine (module M00016, complete in this genome)
Step 1: L-Aspartate => 4-Phospho-L-aspartate. ATP + L-Aspartate <=> ADP + 4-Phospho-L-aspartate (R00480, EC 2.7.2.4). Catalysed by aspartate kinase: VV2802, VV2959; bifunctional aspartokinase / homoserine dehydrogenase 1: VV0650; bifunctional aspartokinase / homoserine dehydrogenase 2: VV3007.
Step 2: 4-Phospho-L-aspartate => L-Aspartate 4-semialdehyde. L-Aspartate 4-semialdehyde + Orthophosphate + NADP+ <=> 4-Phospho-L-aspartate + NADPH + H+ (R02291, EC 1.2.1.11). Catalysed by aspartate-semialdehyde dehydrogenase: VV1171, VV2427.
Step 3: L-Aspartate 4-semialdehyde => (2S,4S)-4-Hydroxy-2,3,4,5-tetrahydrodipicolinate. L-Aspartate 4-semialdehyde + Pyruvate <=> (2S,4S)-4-Hydroxy-2,3,4,5-tetrahydrodipicolinate + H2O (R10147, EC 4.3.3.7). Catalysed by 4-hydroxy-tetrahydrodipicolinate synthase: VV2504, VVA1582.
Step 4: (2S,4S)-4-Hydroxy-2,3,4,5-tetrahydrodipicolinate => 2,3,4,5-Tetrahydrodipicolinate. 2,3,4,5-Tetrahydrodipicolinate + NAD+ + H2O <=> (2S,4S)-4-Hydroxy-2,3,4,5-tetrahydrodipicolinate + NADH + H+ (R04198, EC 1.17.1.8). Catalysed by 4-hydroxy-tetrahydrodipicolinate reductase: VV0623. Alternatively: 2,3,4,5-Tetrahydrodipicolinate + NADP+ + H2O <=> (2S,4S)-4-Hydroxy-2,3,4,5-tetrahydrodipicolinate + NADPH + H+ (R04199, EC 1.17.1.8). Catalysed by 4-hydroxy-tetrahydrodipicolinate reductase: VV0623.
Step 5: 2,3,4,5-Tetrahydrodipicolinate => N-Succinyl-2-L-amino-6-oxoheptanedioate. Succinyl-CoA + 2,3,4,5-Tetrahydrodipicolinate + H2O <=> CoA + N-Succinyl-2-L-amino-6-oxoheptanedioate (R04365, EC 2.3.1.117). Catalysed by 2,3,4,5-tetrahydropyridine-2,6-dicarboxylate N-succinyltransferase: VV2622.
Step 6: N-Succinyl-2-L-amino-6-oxoheptanedioate <=> N-Succinyl-LL-2,6-diaminoheptanedioate. N-Succinyl-LL-2,6-diaminoheptanedioate + 2-Oxoglutarate <=> N-Succinyl-2-L-amino-6-oxoheptanedioate + L-Glutamate (R04475, EC 2.6.1.17). Catalysed by acetylornithine/N-succinyldiaminopimelate aminotransferase: VV3054.
Step 7: N-Succinyl-LL-2,6-diaminoheptanedioate => LL-2,6-Diaminoheptanedioate. N-Succinyl-LL-2,6-diaminoheptanedioate + H2O <=> Succinate + LL-2,6-Diaminoheptanedioate (R02734, EC 3.5.1.18). Catalysed by succinyl-diaminopimelate desuccinylase: VV2500.
Step 8: LL-2,6-Diaminoheptanedioate <=> meso-2,6-Diaminoheptanedioate (R02735, EC 5.1.1.7). Catalysed by diaminopimelate epimerase: VV0087.
Step 9: meso-2,6-Diaminoheptanedioate => L-Lysine. meso-2,6-Diaminoheptanedioate <=> L-Lysine + CO2 (R00451, EC 4.1.1.20). Catalysed by diaminopimelate decarboxylase: VV0086.

## Further reactions
- 2-Oxoadipate <=> L-2-Aminoadipate. L-2-Aminoadipate + 2-Oxoglutarate <=> 2-Oxoadipate + L-Glutamate (R01939, EC 2.6.1.39). Catalysed by 2-aminoadipate transaminase: VVA0472.
- meso-2,6-Diaminoheptanedioate => UDP-N-acetylmuramoyl-L-alanyl-gamma-D-glutamyl-meso-2,6-diaminopimelate. ATP + UDP-N-acetylmuramoyl-L-alanyl-D-glutamate + meso-2,6-Diaminoheptanedioate <=> ADP + Orthophosphate + UDP-N-acetylmuramoyl-L-alanyl-gamma-D-glutamyl-meso-2,6-diaminopimelate (R02788, EC 6.3.2.13). Catalysed by UDP-N-acetylmuramoyl-L-alanyl-D-glutamate--2,6-diaminopimelate ligase: VV0609.
- UDP-N-acetylmuramoyl-L-alanyl-gamma-D-glutamyl-meso-2,6-diaminopimelate => UDP-N-acetylmuramoyl-L-alanyl-D-glutamyl-6-carboxy-L-lysyl-D-alanyl-D-alanine. ATP + UDP-N-acetylmuramoyl-L-alanyl-gamma-D-glutamyl-meso-2,6-diaminopimelate + D-Alanyl-D-alanine <=> ADP + Orthophosphate + UDP-N-acetylmuramoyl-L-alanyl-D-glutamyl-6-carboxy-L-lysyl-D-alanyl-D-alanine (R04617, EC 6.3.2.10). Catalysed by UDP-N-acetylmuramoyl-tripeptide--D-alanyl-D-alanine ligase: VV0610.
- L-Homoserine <=> L-Aspartate 4-semialdehyde. L-Homoserine + NAD+ <=> L-Aspartate 4-semialdehyde + NADH + H+ (R01773, EC 1.1.1.3). Catalysed by bifunctional aspartokinase / homoserine dehydrogenase 1: VV0650; bifunctional aspartokinase / homoserine dehydrogenase 2: VV3007.
- L-Homoserine <=> L-Aspartate 4-semialdehyde. L-Homoserine + NADP+ <=> L-Aspartate 4-semialdehyde + NADPH + H+ (R01775, EC 1.1.1.3). Catalysed by bifunctional aspartokinase / homoserine dehydrogenase 1: VV0650; bifunctional aspartokinase / homoserine dehydrogenase 2: VV3007.

## Compounds on the reference map, across all species
Acetyl-CoA; 2-Oxoglutarate; L-Lysine; L-Aspartate; L-Homoserine; 2-Oxoadipate; L-Aspartate 4-semialdehyde; N6-(L-1,3-Dicarboxypropyl)-L-lysine; LL-2,6-Diaminoheptanedioate; meso-2,6-Diaminoheptanedioate; L-2-Aminoadipate; (R)-2-Hydroxybutane-1,2,4-tricarboxylate; 4-Phospho-L-aspartate; L-2-Amino-6-oxoheptanedioate; 2,3,4,5-Tetrahydrodipicolinate; (Z)-But-1-ene-1,2,4-tricarboxylate; L-2-Aminoadipate 6-semialdehyde; N6-Acetyl-LL-2,6-diaminoheptanedioate; N-Succinyl-LL-2,6-diaminoheptanedioate; N-Succinyl-2-L-amino-6-oxoheptanedioate; UDP-N-acetylmuramoyl-L-alanyl-gamma-D-glutamyl-meso-2,6-diaminopimelate; UDP-N-acetylmuramoyl-L-alanyl-D-glutamyl-6-carboxy-L-lysyl-D-alanyl-D-alanine; alpha-Aminoadipoyl-S-acyl enzyme; N-Acetyl-L-2-amino-6-oxopimelate; L-2-Aminoadipate adenylate; Homoisocitrate; L-Pyrrolysine; LysW-gamma-L-alpha-aminoadipate; LysW-gamma-L-alpha-aminoadipyl 6-phosphate; LysW-gamma-L-alpha-aminoadipate 6-semialdehyde; LysW-gamma-L-lysine; (2S,4S)-4-Hydroxy-2,3,4,5-tetrahydrodipicolinate; (2R,3R)-3-Methylornithine; (2R,3R)-3-Methylornithinyl-N6-lysine; (2R,3R)-3-Methylglutamyl-5-semialdehyde-N6-lysine

## Modules complete in this genome
- Lysine biosynthesis, succinyl-DAP pathway, aspartate => lysine (M00016)

## Related pathways
- Glycolysis / Gluconeogenesis; Citrate cycle (TCA cycle); Alanine, aspartate and glutamate metabolism; Glycine, serine and threonine metabolism; Lysine degradation; Peptidoglycan biosynthesis; Pyruvate metabolism
